Cardiolipin Biosynthesis CL(14:0/14:0/i-14:0/i-20:0) (SMP0199213)

Organism: Homo sapiens
Category: Metabolic

Reactions among these elements
1. Dihydroxyacetone phosphate + NADH => Glycerol 3-phosphate + NAD; enzyme: Glycerol-3-phosphate dehydrogenase [NAD(+)], cytoplasmic (GPD1)
2. CDP-DG(14:0/14:0) + Glycerol 3-phosphate => PGP(14:0/14:0) + Cytidine monophosphate; enzyme: CDP-diacylglycerol--glycerol-3-phosphate 3-phosphatidyltransferase, mitochondrial
3. Tetradecanoyl-CoA  + Glycerol 3-phosphate => Coenzyme A + LysoPA(14:0/0:0); enzyme: Glycerol-3-phosphate acyltransferase (GPAM), glycerol-3-phosphate acyltransferase
4. LysoPA(14:0/0:0) + Tetradecanoyl-CoA  => Coenzyme A + PA(14:0/14:0); enzyme: 1-Acyl-sn-glycerol-3-phosphate acyltransferase epsilon

Proteins
Glycerol-3-phosphate dehydrogenase [NAD(+)], cytoplasmic (GPD1, P21695); 1-Acyl-sn-glycerol-3-phosphate acyltransferase epsilon (AGPAT5, Q9NUQ2); Phosphatidate cytidylyltransferase 2 (CDS2, O95674); CDP-diacylglycerol--glycerol-3-phosphate 3-phosphatidyltransferase, mitochondrial (PGS1, Q32NB8); Phosphatidylglycerophosphatase and protein-tyrosine phosphatase 1 (PTPMT1, Q8WUK0); Cardiolipin synthase (CRLS1, Q9UJA2); Glycerol-3-phosphate acyltransferase

Genes in the diagram
GPAM

Metabolites
CDP-DG(14:0/14:0); CDP-DG(i-14:0/i-20:0); Coenzyme A; Cytidine monophosphate; Cytidine triphosphate; Dihydroxyacetone phosphate; Glycerol 3-phosphate; Hydrogen Ion; LysoPA(14:0/0:0); NAD; NADH; PA(14:0/14:0); PG(16:0/16:0); PGP(14:0/14:0); Phosphate; Pyrophosphate; Tetradecanoyl-CoA ; Water

Description
Cardiolipin (CL) is an important component of the inner mitochondrial membrane where it constitutes about 20% of the total lipid composition. It is essential for the optimal function of numerous enzymes that are involved in mitochondrial energy metabolism (Wikipedia). Cardiolipin biosynthesis occurs mainly in the mitochondria, but there also exists an alternative synthesis route for CDP-diacylglycerol that takes place in the endoplasmic reticulum. This second route may supplement this pathway. All membrane-localized enzymes are coloured dark green in the image. First, dihydroxyacetone phosphate (or glycerone phosphate) from glycolysis is used by the cytosolic enzyme glycerol-3-phosphate dehydrogenase [NAD(+)] to synthesize sn-glycerol 3-phosphate. Second, the mitochondrial outer membrane enzyme glycerol-3-phosphate acyltransferase esterifies an acyl-group to the sn-1 position of sn-glycerol 3-phosphate to form 1-acyl-sn-glycerol 3-phosphate (lysophosphatidic acid or LPA). Third, the enzyme 1-acyl-sn-glycerol-3-phosphate acyltransferase converts LPA into phosphatidic acid (PA or 1,2-diacyl-sn-glycerol 3-phosphate) by esterifying an acyl-group to the sn-2 position of the glycerol backbone. PA is then transferred to the inner mitochondrial membrane to continue cardiolipin synthesis. Fourth, magnesium-dependent phosphatidate cytidylyltransferase catalyzes the conversion of PA into CDP-diacylglycerol. Fifth, CDP-diacylglycerol--glycerol-3-phosphate 3-phosphatidyltransferase synthesizes phosphatidylglycerophosphate (PGP). Sixth, phosphatidylglycerophosphatase and protein-tyrosine phosphatase dephosphorylates PGP to form phosphatidylglycerol (PG). Last, cardiolipin synthase catalyzes the synthesis of cardiolipin by transferring a phosphatidyl group from a second CDP-diacylglycerol to PG. It requires a divalent metal cation cofactor.

References
PMID 16678169, PMID 21173190, PMID 22409430, PMID 16460752, PMID 24549054, PMID 7772607, PMID 14702039, PMID 17974005